One subsystem of m9-EX_glc_e:7.44Context_Model (extrevaro/e-merlin), a genome-scale metabolic model of Pseudomonas putida KT2440: 21 reactions and 32 genes.
The model file names no subsystems; reactions are grouped by the subsystem or pathway that their identifiers have in BiGG, VMH, KEGG or MetaCyc, so a group may be only a fragment of its pathway.

reaction | equation | compartment | EC | gene rule | PMID
N carbamoylsarcosine amidohydrolase | N Carbamoylsarcosine + 2 H+ + H2O => CO2 + Ammonium + Sarcosine C3H7NO2 | cytosol | - | PP_3941 | -
Dimethylglycine dehydrogenase | N,N-Dimethylglycine + H2O + NAD+ <=> Formaldehyde + H+ + NADH + Sarcosine C3H7NO2 | cytosol | - | PP_0315 and PP_0316 | -
Creatinase | Creatine cytosol + H2O => Sarcosine C3H7NO2 + Urea CH4N2O | cytosol | - | PP_3667 | -
Carnitine 3 dehydrogenase | L-Carnitine + NAD+ => 3 dehydrocarnitine + H+ + NADH | cytosol | - | PP_0302 | -
Creatinine iminohydrolase | Creatinine + H+ + H2O => N Methylhydantoin + Ammonium | cytosol | - | PP_3189 | -
Glycine betaine CoA C acetyltransferase | CoA + 3 dehydrocarnitine coenzyme A <=> Acetyl-CoA + Glycine betaine coenzyme A | cytosol | - | PP_0303 or PP_2051 or PP_4636 | -
Glycine betaine CoA thioesterase | Glycine betaine coenzyme A + H2O => CoA + Glycine betaine + H+ | cytosol | - | PP_0301 | -
Glycine betaine demethylase | Glycine betaine + H2O + O2 => Formaldehyde + N,N-Dimethylglycine + Hydrogen peroxide | cytosol | - | PP_0310 and PP_0311 | -
Putrescine Transaminase  pyruvate | Putrescine + Pyruvate => 4-Aminobutanal + L-Alanine | cytosol | - | PP_2180 or PP_5182 | -
Betaine-aldehyde dehydrogenase | Betaine aldehyde + H2O + NADP+ => Glycine betaine + 2 H+ + NADPH | cytosol | 1.2.1.8 | PP_5063 | -
Gamma glutamyl delta amino valeric acid hydrolase | Gamma glutamyl gamma delta Aminovalerate acid + H2O => 5-Aminopentanoate + L-Glutamate | cytosol | - | PP_1842 or PP_2179 or PP_3598 or PP_5298 | -
Gamma glutamyl cadaverine synthase | 1,5-Diaminopentane + ATP C10H12N5O13P3 + L-Glutamate => ADP C10H12N5O10P2 + Gamma glutamyl cadaverine synthase + H+ + Phosphate | cytosol | - | PP_2178 or PP_3148 or PP_4399 or PP_4547 or PP_5183 or PP_5184 or PP_5299 | -
Gamma glutamyl cadaverine oxidase | Gamma glutamyl cadaverine synthase + H2O + O2 => Gamma glutamyl delta Aminopentanal + Hydrogen peroxide + Ammonium | cytosol | - | PP_2448 or PP_3146 or PP_4020 or PP_4548 or PP_5273 | -
Gamma glutamyl delta aminovalerate dehydrogenase | Gamma glutamyl delta Aminopentanal + H2O + NAD+ <=> Gamma glutamyl gamma delta Aminovalerate acid + 2 H+ + NADH | cytosol | - | PP_5278 | -
Gamma glutamyl diaminopropane synthase | 1 3 Diaminopropane C3H12N2 + ATP C10H12N5O13P3 + L-Glutamate => ADP C10H12N5O10P2 + Gamma glutamyl diaminopropane + H+ + Phosphate | cytosol | - | PP_2178 or PP_3148 or PP_4399 or PP_4547 or PP_5183 or PP_5184 or PP_5299 | -
Gamma glutamyl diaminopropane oxidase | Gamma glutamyl diaminopropane + H2O + O2 => Gamma glutamyl beta Aminopropion aldehyde + Hydrogen peroxide + Ammonium | cytosol | - | PP_4548 | -
Gamma glutamyl beta aminopropionate dehydrogenase | Gamma glutamyl beta Aminopropion aldehyde + H2O + NAD+ <=> Gamma glutamyl gamma beta Aminopropionate + 2 H+ + NADH | cytosol | - | PP_5278 | -
Gamma glutamyl beta aminopropionic acid hydrolase | Gamma glutamyl gamma beta Aminopropionate + H2O => Beta-Alanine + L-Glutamate | cytosol | - | PP_1842 or PP_2179 or PP_3598 or PP_5298 | -
Gamma glutamyl spermidine synthase | ATP C10H12N5O13P3 + L-Glutamate + Spermidine => ADP C10H12N5O10P2 + Gamma glutamyl spermidine + H+ + Phosphate | cytosol | - | PP_3148 | -
Gamma glutamyl spermidine oxidase | Gamma glutamyl spermidine + H2O + O2 => 1 3 Diaminopropane C3H12N2 + Gamma-glutamyl-gamma-butyraldehyde + Hydrogen peroxide | cytosol | - | PP_2448 or PP_3146 or PP_4020 or PP_4548 or PP_5273 | -
Gamma glutamyl gamma aminobutyric acid dehydrogenase | Gamma-glutamyl-gamma-butyraldehyde + H2O + NAD+ <=> Gamma-glutamyl-gamma aminobutyric acid + 2 H+ + NADH | cytosol | - | PP_5278 | -

Genes: PP_3941, PP_3667, PP_0302, PP_3189, PP_0315, PP_0316, PP_0310, PP_0311, PP_1842, PP_2179, PP_3598, PP_5298, PP_5278, PP_2448, PP_3146, PP_4020, PP_4548, PP_5273, PP_2178, PP_3148, PP_4399, PP_4547, PP_5183, PP_5184, PP_5299, PP_0303, PP_2051, PP_4636, PP_0301, PP_2180, PP_5182, PP_5063

Subsystem: Alternate Carbon and Nitrogen source, Amines and Polyamines Metabolism